flavin biosynthesis I (bacteria and plants) in Serinicoccus marinus
Subsystem of Serinicoccus-marinus (paromita98/RECONSTRUCTION-OF-GENOME-SCALE-METABOLIC-MODEL), a genome-scale metabolic model of Serinicoccus marinus. It holds 10 reactions and 1 gene.

1. GTP 7,8-8,9-dihydrolase (diphosphate-forming) (rxn00300_c0), EC 3.5.4.25
   3 H2O + GTP => PPi + 3 H+ + Formate + 2,5-Diamino-6-(5'-phosphoribosylamino)-4-pyrimidineone  (cytosol)
   Genes: NZ_CP043808_1_2641473_2640247

2. 2,5-Diamino-6-hydroxy-4-(5-phosphoribosylamino)-pyrimidine 2-aminohydrolase (rxn02475_c0), EC 3.5.4.26
   H2O + H+ + 2,5-Diamino-6-(5'-phosphoribosylamino)-4-pyrimidineone => NH3 + 5-Amino-6--5-phosphoribosylaminouracil  (cytosol)

3. 5-amino-6-(5-phosphoribitylamino)uracil:NADP+ 1'-oxidoreductase (rxn02474_c0), EC 1.1.1.193
   NADP + 5-Amino-6--5-phosphoribitylaminouracil <=> H+ + NADPH + 5-Amino-6--5-phosphoribosylaminouracil  (cytosol)

4. D-ribulose 5-phosphate formate-lyase (L-3,4-dihydroxybutan-2-one 4-phosphate-forming) (rxn05040_c0), EC 4.1.99.12
   D-Ribulose5-phosphate => H+ + Formate + 3-4-dihydroxy-2-butanone4-phosphate  (cytosol)
   Genes: NZ_CP043808_1_2641473_2640247

5. 5-amino-6-(D-ribitylamino)uracil butanedionetransferase (rxn03080_c0), EC 2.5.1.78
   4--1-D-Ribitylamino-5-aminouracil + 3-4-dihydroxy-2-butanone4-phosphate <=> 2 H2O + Phosphate + H+ + 6-7-Dimethyl-8--1-D-ribityllumazine  (cytosol)

6. 6,7-Dimethyl-8-(1-D-ribityl)lumazine:6,7-dimethyl-8-(1-D-ribityl)lumazine 2,3-butanediyltransferase (rxn00048_c0), EC 2.5.1.9
   H+ + 2 6-7-Dimethyl-8--1-D-ribityllumazine => Riboflavin + 4--1-D-Ribitylamino-5-aminouracil  (cytosol)

7. ATP:riboflavin 5'-phosphotransferase (rxn00392_c0), EC 2.7.1.26
   Riboflavin + ATP => H+ + ADP + FMN  (cytosol)

8. ATP:FMN adenylyltransferase (rxn00122_c0), EC 2.7.7.2
   ATP + FMN <=> PPi + FAD  (cytosol)

9. 2,5-diamino-6-ribitylamino-4(3H)-pyrimidinone 5'-phosphate deaminase (rxn10506_c0), EC 3.5.4.26
   H2O + H+ + 2,5-diamino-6-ribitylamino-4(3H)-pyrimidinone 5'-phosphate => NH3 + 5-Amino-6--5-phosphoribitylaminouracil  (cytosol)

10. pyrimidine phosphatase (rxn05039_c0), EC 3.1.3.104
   H2O + 5-Amino-6--5-phosphoribitylaminouracil => Phosphate + 4--1-D-Ribitylamino-5-aminouracil  (cytosol)